One subsystem of bin21.mdl (vicru93/Community-scale-metabolic-modelling-in-AD), a genome-scale metabolic model of an organism or community that the file does not name: 3 reactions and 2 genes.
The model file names no subsystems; reactions are grouped by the subsystem or pathway that their identifiers have in BiGG, VMH, KEGG or MetaCyc, so a group may be only a fragment of its pathway.

1. Geranylgeranyl-diphosphate:geranylgeranyl-diphosphate geranylgeranyltransferase, EC 2.5.1.99, 2.5.1.32
   2 Geranylgeranyl diphosphate => PPi + H+ + Prephytoene diphosphate  (cytosol)
   Genes: bin21.fa_assembly.RAST.CDS.1884 and bin21.fa_assembly.RAST.CDS.1884_mRNA

2. prephytoene diphosphate:geranylgeranyl-diphosphate geranylgeranyltransferase, EC 2.5.1.32
   Prephytoene diphosphate => PPi + H+ + 15-cis-Phytoene  (cytosol)
   Genes: bin21.fa_assembly.RAST.CDS.1884 and bin21.fa_assembly.RAST.CDS.1884_mRNA

3. prephytoene diphosphate:geranylgeranyl-diphosphate geranylgeranyltransferase, EC 2.5.1.32
   Prephytoene diphosphate => PPi + H+ + Phytoene  (cytosol)
   Genes: bin21.fa_assembly.RAST.CDS.1884 and bin21.fa_assembly.RAST.CDS.1884_mRNA

Genes: bin21.fa_assembly.RAST.CDS.1884, bin21.fa_assembly.RAST.CDS.1884_mRNA

Subsystem: Carotenoid biosynthesis